. (ModelSEED/MicrobiomeNotebooks): Glycerolipid metabolism
Organism: Roseburia intestinalis
3 reactions and 3 genes.
The model file names no subsystems; reactions are grouped by the subsystem or pathway that their identifiers have in BiGG, VMH, KEGG or MetaCyc, so a group may be only a fragment of its pathway.

1. glycerol:NAD+ 2-oxidoreductase, EC 1.1.1.6
   NAD + Glycerol <=> NADH + H+ + Glycerone  (cytosol)
   Genes: GGDGDE_05800

2. ATP:glycerol 3-phosphotransferase, EC 2.7.1.30
   ATP + Glycerol => ADP + H+ + Glycerol-3-phosphate  (cytosol)
   Genes: GGDGDE_00565

3. Glycerol:NAD+ oxidoreductase, EC 1.1.1.-, 1.1.1.1, 1.1.1.21
   NAD + Glycerol <=> NADH + H+ + D-Glyceraldehyde  (cytosol)
   Genes: GGDGDE_00420